AGORA2 Staphylococcus aureus M1244: Transport, extracellular (part 1 of 2)
Organism: Staphylococcus aureus M1244
190 reactions and 146 genes.

reaction | equation | compartment | EC | gene rule | PMID
2OBUTt2r: 2-Oxobutanoate transport via proton symport, reversible | 2-Oxobutanoate [extracellular space] + proton [extracellular space] ⇌ 2-Oxobutanoate [cytosol] + proton [cytosol] | several | - | - | -
ACALDt: Acetaldehyde Reversible Transport | Acetaldehyde [extracellular space] ⇌ Acetaldehyde [cytosol] | several | - | - | -
ACGApts: N-Acetyl-D-glucosamine transport via PEP:Pyr PTS | N-acetyl-D-glucosamine [extracellular space] + Phosphoenolpyruvate [cytosol] → N-acetyl-D-glucosamine 6-phosphate(2-) [cytosol] + Pyruvate [cytosol] | several | 2.7.1.69 | unknown gene and (WWE_RS17320 or WWE_RS05225) and (WWE_RS05225 or WWE_RS17320) and WWE_RS13855 | -
ACNAMabc: N-acetylneuraminic acid uptake via ABC transporter | N-acetylneuraminate [extracellular space] + ATP [cytosol] + Water [cytosol] → N-acetylneuraminate [cytosol] + ADP [cytosol] + proton [cytosol] + hydrogenphosphate [cytosol] | several | - | - | -
ACTNdiff: R acetoin diffusion | (R)-Acetoin [extracellular space] ⇌ (R)-Acetoin [cytosol] | several | - | - | -
ACtr: acetate transporter | Acetate [extracellular space] ⇌ Acetate [cytosol] | several | - | - | -
ADNCNT3tc: Adenosine Transport Cnt3 | Adenosine [extracellular space] + proton [extracellular space] ⇌ Adenosine [cytosol] + proton [cytosol] | several | - | WWE_RS11195 | -
AKGt2r: 2-oxoglutarate reversible transport via symport | 2-Oxoglutarate [extracellular space] + proton [extracellular space] ⇌ 2-Oxoglutarate [cytosol] + proton [cytosol] | several | - | WWE_RS09555 | -
ALAASPabc: L-alanyl-L-aspartate transport via ABC system | L-alanyl-L-aspartate [extracellular space] + ATP [cytosol] + Water [cytosol] → ADP [cytosol] + L-alanyl-L-aspartate [cytosol] + proton [cytosol] + hydrogenphosphate [cytosol] | several | - | (WWE_RS13395 or WWE_RS13415) or (WWE_RS13425 or WWE_RS13385) or (WWE_RS13390 or WWE_RS13410) or WWE_RS08445 or (WWE_RS13405 or WWE_RS05090 or WWE_RS13400) | -
ALAGLNabc: L-alanyl-L-glutamine transport via ABC system | L-alanyl-L-glutamine [extracellular space] + ATP [cytosol] + Water [cytosol] → ADP [cytosol] + L-alanyl-L-glutamine [cytosol] + proton [cytosol] + hydrogenphosphate [cytosol] | several | - | (WWE_RS13395 or WWE_RS13415) or (WWE_RS13425 or WWE_RS13385) or (WWE_RS13390 or WWE_RS13410) or WWE_RS08445 or (WWE_RS05090 or WWE_RS13400 or WWE_RS13405) | -
ALAGLUabc: L-alanyl-L-glutamate transport via ABC system | L-alanyl-L-glutamate [extracellular space] + ATP [cytosol] + Water [cytosol] → ADP [cytosol] + L-alanyl-L-glutamate [cytosol] + proton [cytosol] + hydrogenphosphate [cytosol] | several | - | (WWE_RS13395 or WWE_RS13415) or (WWE_RS13425 or WWE_RS13385) or (WWE_RS13410 or WWE_RS13390) or WWE_RS08445 or (WWE_RS13405 or WWE_RS05090 or WWE_RS13400) | -
ALAGLYabc: L-alanylglycine transport via ABC system | L-alanylglycine [extracellular space] + ATP [cytosol] + Water [cytosol] → ADP [cytosol] + L-alanylglycine [cytosol] + proton [cytosol] + hydrogenphosphate [cytosol] | several | - | (WWE_RS13395 or WWE_RS13415) or (WWE_RS13385 or WWE_RS13425) or (WWE_RS13410 or WWE_RS13390) or WWE_RS08445 or (WWE_RS13405 or WWE_RS05090 or WWE_RS13400) | -
ALAHISabc: L-alanyl-L-histidine transport via ABC system | L-alanyl-L-histidine [extracellular space] + ATP [cytosol] + Water [cytosol] → ADP [cytosol] + L-alanyl-L-histidine [cytosol] + proton [cytosol] + hydrogenphosphate [cytosol] | several | - | (WWE_RS13395 or WWE_RS13415) or (WWE_RS13385 or WWE_RS13425) or (WWE_RS13390 or WWE_RS13410) or WWE_RS08445 or (WWE_RS13405 or WWE_RS13400 or WWE_RS05090) | -
ALALEUabc: L-alanyl-L-leucine transport via ABC system | L-alanyl-L-leucine [extracellular space] + ATP [cytosol] + Water [cytosol] → ADP [cytosol] + L-alanyl-L-leucine [cytosol] + proton [cytosol] + hydrogenphosphate [cytosol] | several | - | (WWE_RS13395 or WWE_RS13415) or (WWE_RS13385 or WWE_RS13425) or (WWE_RS13410 or WWE_RS13390) or WWE_RS08445 or (WWE_RS13400 or WWE_RS05090 or WWE_RS13405) | -
ALAPAT4te: Transport of Alanine via Pat4 | L-alanine [extracellular space] ⇌ L-alanine [cytosol] | several | - | 1169270.3.1718.peg or 1169270.3.2443.peg | -
ALATHRabc: L-alanyl-L-threonine transport via ABC system | L-alanyl-L-threonine [extracellular space] + ATP [cytosol] + Water [cytosol] → ADP [cytosol] + L-alanyl-L-threonine [cytosol] + proton [cytosol] + hydrogenphosphate [cytosol] | several | - | (WWE_RS13415 or WWE_RS13395) or (WWE_RS13385 or WWE_RS13425) or (WWE_RS13410 or WWE_RS13390) or WWE_RS08445 or (WWE_RS13405 or WWE_RS05090 or WWE_RS13400) | -
ALAt2: L-alanine transport in via proton symport | L-alanine [extracellular space] + proton [extracellular space] → L-alanine [cytosol] + proton [cytosol] | several | - | WWE_RS15570 | -
ALAt4: Alanine-Sodium Symporter | L-alanine [extracellular space] + Sodium [extracellular space] → L-alanine [cytosol] + Sodium [cytosol] | several | - | WWE_RS13510 | -
ARBTpts: arbutin transport via PEP:Pyr PTS | Arbutin [extracellular space] + Phosphoenolpyruvate [cytosol] → Arbutin 6-phosphate [cytosol] + Pyruvate [cytosol] | several | - | unknown genes and WWE_RS13855 and unknown genes | -
ARBabc: L-arabinose transport via ABC system | L-arabinose [extracellular space] + ATP [cytosol] + Water [cytosol] → ADP [cytosol] + L-arabinose [cytosol] + proton [cytosol] + hydrogenphosphate [cytosol] | several | 3.6.3.17 | WWE_RS04975 | -
ARGabc: L-arginine transport via ABC system | L-arginine [extracellular space] + ATP [cytosol] + Water [cytosol] → ADP [cytosol] + L-arginine [cytosol] + proton [cytosol] + hydrogenphosphate [cytosol] | several | 3.6.3.21 | 1169270.3.1874_30.peg | -
r1667: Y+Lat2 Utilized Transport | L-arginine [extracellular space] + Ornithine [cytosol] ⇌ L-arginine [cytosol] + Ornithine [extracellular space] | several | - | 1169270.3.1142.peg or 1169270.3.2635.peg or 1169270.3.8.peg | -
ARSENBabc: arsenobetaine transport in via ABC system | Arsenobetaine [extracellular space] + ATP [cytosol] + Water [cytosol] → ADP [cytosol] + Arsenobetaine [cytosol] + proton [cytosol] + hydrogenphosphate [cytosol] | several | - | unknown gene and WWE_RS12175 and unknown gene | -
ARSENBt2: arsenobetaine transport in via proton symport | Arsenobetaine [extracellular space] + proton [extracellular space] ⇌ Arsenobetaine [cytosol] + proton [cytosol] | several | - | WWE_RS15535 or WWE_RS07075 | -
ASO3t: arsenite transport via diffusion | arsenite [extracellular space] ⇌ arsenite [cytosol] | several | - | WWE_RS17545 | -
ASO4t: Arsenate transport via permease | arsenate [extracellular space] ⇌ arsenate [cytosol] | several | - | WWE_RS17545 | -
ASPt2r: L-aspartate reversible transport via proton symport | L-aspartate [extracellular space] + proton [extracellular space] ⇌ L-aspartate [cytosol] + proton [cytosol] | several | - | WWE_RS08035 | -
BTNabc: Biotin transport via ABC system | ATP [cytosol] + Biotin [extracellular space] + Water [cytosol] → ADP [cytosol] + Biotin [cytosol] + proton [cytosol] + hydrogenphosphate [cytosol] | several | - | - | -
BZAMt2r: Benzamide transport via proton symport | Benzamide [extracellular space] + proton [extracellular space] ⇌ Benzamide [cytosol] + proton [cytosol] | several | - | - | -
BZte: beta-glucuronidase reaction product export Benzoate | benzoate [cytosol] → benzoate [extracellular space] | several | - | - | -
CAt4i: Calcium transport via proton antiport, irreversible | calcium(2+) [extracellular space] + proton [cytosol] → calcium(2+) [cytosol] + proton [extracellular space] | several | - | - | -
CD2abc1: cadmium transport out via ABC system | ATP [cytosol] + Cadmium [cytosol] + Water [cytosol] → ADP [cytosol] + Cadmium [extracellular space] + proton [cytosol] + hydrogenphosphate [cytosol] | several | 3.6.3.3, 3.6.3.46 | WWE_RS08885 | -
CGLYabc: L-cysteinylglycine transport via ABC system | ATP [cytosol] + L-cysteinylglycine [extracellular space] + Water [cytosol] → ADP [cytosol] + L-cysteinylglycine [cytosol] + proton [cytosol] + hydrogenphosphate [cytosol] | several | - | (WWE_RS13415 or WWE_RS13395) or (WWE_RS13385 or WWE_RS13425) or (WWE_RS13390 or WWE_RS13410) or WWE_RS08445 or (WWE_RS13400 or WWE_RS05090 or WWE_RS13405) | -
CHLabc: choline transport via ABC system | ATP [cytosol] + Choline [extracellular space] + Water [cytosol] → ADP [cytosol] + Choline [cytosol] + proton [cytosol] + hydrogenphosphate [cytosol] | several | - | (WWE_RS08355 and WWE_RS08340 and WWE_RS08350 and WWE_RS08345) or WWE_RS12180 | -
CHLt2r: choline transport via proton symport, reversible | Choline [extracellular space] + proton [extracellular space] ⇌ Choline [cytosol] + proton [cytosol] | several | - | WWE_RS09165 | -
CHOLabc: Choline ABC transport | ATP [cytosol] + Choline sulfate [extracellular space] + Water [cytosol] → ADP [cytosol] + Choline sulfate [cytosol] + proton [cytosol] + hydrogenphosphate [cytosol] | several | - | WWE_RS08345 and WWE_RS08350 and WWE_RS08340 and WWE_RS08355 | -
CO2t: CO2 Transporter via Diffusion | Carbon dioxide [extracellular space] ⇌ Carbon dioxide [cytosol] | several | - | - | -
COBALTt5: cobalt transport in/out via permease (no H+) | Co2+ [cytosol] ⇌ Co2+ [extracellular space] | several | - | WWE_RS07855 or WWE_RS08005 | -
CRNabc: L-carnitine transport via ABC system | ATP [cytosol] + L-Carnitine [extracellular space] + Water [cytosol] → ADP [cytosol] + L-Carnitine [cytosol] + proton [cytosol] + hydrogenphosphate [cytosol] | several | - | WWE_RS08355 and WWE_RS08340 and WWE_RS08350 and WWE_RS08345 | -
CTBTabc: Crotono-betaine ABC transport | ATP [cytosol] + crotonobetaine [extracellular space] + Water [cytosol] → ADP [cytosol] + crotonobetaine [cytosol] + proton [cytosol] + hydrogenphosphate [cytosol] | several | - | unknown genes and WWE_RS12175 | -
CYSabc: L-cysteine transport via ABC system | ATP [cytosol] + L-cysteine [extracellular space] + Water [cytosol] → ADP [cytosol] + L-cysteine [cytosol] + proton [cytosol] + hydrogenphosphate [cytosol] | several | 3.6.3.21 | WWE_RS08185 | -
CYTDt2: cytidine transport in via proton symport | Cytidine [extracellular space] + proton [extracellular space] → Cytidine [cytosol] + proton [cytosol] | several | - | WWE_RS11195 | -
CYTDt4: Cytidine Transport in via Sodium Symport | Cytidine [extracellular space] + Sodium [extracellular space] → Cytidine [cytosol] + Sodium [cytosol] | several | - | WWE_RS05455 | -
DACTt3: diacetyl transport out via proton antiport | Diacetyl [cytosol] + proton [extracellular space] → Diacetyl [extracellular space] + proton [cytosol] | several | - | - | -
DADNt2r: deoxyadenosine transport in via proton symport reversible | 2-deoxyadenosine [extracellular space] + proton [extracellular space] ⇌ 2-deoxyadenosine [cytosol] + proton [cytosol] | several | - | unknown gene and WWE_RS11195 | -
DALAt2r: D-Alanine Transport via Proton Symport | D-alanine [extracellular space] + proton [extracellular space] ⇌ D-alanine [cytosol] + proton [cytosol] | several | - | (WWE_RS08305 or WWE_RS17175) or WWE_RS15570 or ((WWE_RS17175 or WWE_RS08305) and unknown gene) | -
DCYTt2r: deoxycytidine transport in via proton symport reversible | Deoxycytidine [extracellular space] + proton [extracellular space] ⇌ Deoxycytidine [cytosol] + proton [cytosol] | several | - | WWE_RS11195 | -
DFDCYTDabc: Gemcitabine (2,2-difluorodeoxycytidine) Purine nucleoside ABC transporter | ATP [cytosol] + Gemcitabine [extracellular space] + Water [cytosol] → ADP [cytosol] + Gemcitabine [cytosol] + proton [cytosol] + hydrogenphosphate [cytosol] | several | - | - | -
DFDURIte: 2,2-Difluorodeoxyuridine export | 2,2-Difluorodeoxyuridine [cytosol] → 2,2-Difluorodeoxyuridine [extracellular space] | several | - | - | -
DGSNt2: deoxyguanosine transport in via proton symport | Deoxyguanosine [extracellular space] + proton [extracellular space] → Deoxyguanosine [cytosol] + proton [cytosol] | several | - | WWE_RS11195 | -
DINSt2: deoxyinosine transport in via proton symport | Deoxyinosine [extracellular space] + proton [extracellular space] → Deoxyinosine [cytosol] + proton [cytosol] | several | - | WWE_RS11195 | -
DRIBabc: Deoxyribose transport via ABC system | ATP [cytosol] + 2-deoxy-D-ribose [extracellular space] + Water [cytosol] → ADP [cytosol] + 2-deoxy-D-ribose [cytosol] + proton [cytosol] + hydrogenphosphate [cytosol] | several | - | unknown gene and WWE_RS05245 and unknown genes | -
DSERt2r: d_Serine transport via proton symport | proton [extracellular space] + D-serine [extracellular space] ⇌ proton [cytosol] + D-serine [cytosol] | several | - | WWE_RS17175 or WWE_RS08305 | -
DURIt2: deoxyuridine transport in via proton symport | Deoxyuridine [extracellular space] + proton [extracellular space] → Deoxyuridine [cytosol] + proton [cytosol] | several | - | WWE_RS11195 | -
D_LACt2: D-Lactate Transport via Proton Symport | proton [extracellular space] + D-lactate [extracellular space] ⇌ proton [cytosol] + D-lactate [cytosol] | several | - | - | -
ETOHt2r: ethanol reversible transport via proton symport | Ethanol [extracellular space] + proton [extracellular space] ⇌ Ethanol [cytosol] + proton [cytosol] | several | - | - | -
F1PPt: Fucose 1-phosphate transport via phosphate antiport | L-Fucose 1-phosphate [extracellular space] + 2 hydrogenphosphate [cytosol] ⇌ L-Fucose 1-phosphate [cytosol] + 2 hydrogenphosphate [extracellular space] | several | - | WWE_RS05015 | -
FE2abc: iron (II) transport via ABC system | ATP [cytosol] + Fe2+ [extracellular space] + Water [cytosol] → ADP [cytosol] + Fe2+ [cytosol] + proton [cytosol] + hydrogenphosphate [cytosol] | several | - | WWE_RS09010 or WWE_RS08850 | -
FE3abc: iron (III) transport via ABC system | ATP [cytosol] + Fe3+ [extracellular space] + Water [cytosol] → ADP [cytosol] + Fe3+ [cytosol] + proton [cytosol] + hydrogenphosphate [cytosol] | several | 3.6.3.30 | - | -
FE3t4: iron III transport | Fe3+ [extracellular space] → Fe3+ [cytosol] | several | - | WWE_RS10370 and WWE_RS10365 | -
FECRMabc: Ferrichrome transport via ABC module | ATP [cytosol] + Ferrichrome [extracellular space] + Water [cytosol] → ADP [cytosol] + Ferrichrome [cytosol] + proton [cytosol] + hydrogenphosphate [cytosol] | several | - | (WWE_RS12245 and WWE_RS12240 and (WWE_RS12230 or WWE_RS12235)) or (unknown gene and WWE_RS11815 and unknown genes or (WWE_RS07030 and WWE_RS07025) or (WWE_RS13630 or WWE_RS04490 or WWE_RS07035) | -
FEDCabc: iron (III) dicitrate transport via ABC system | ATP [cytosol] + 2 Citrate [extracellular space] + Fe3+ [extracellular space] + Water [cytosol] → ADP [cytosol] + 2 Citrate [cytosol] + Fe3+ [cytosol] + proton [cytosol] + hydrogenphosphate [cytosol] | several | - | WWE_RS11635 | -
FOLABCCte: Folate Transport by ABCa11 | ATP [cytosol] + Folate [cytosol] + Water [cytosol] → ADP [cytosol] + Folate [extracellular space] + proton [cytosol] + hydrogenphosphate [cytosol] | several | - | 1169270.3.2227_27.peg | -
FORt2r: formate transport in via proton symport | Formate [extracellular space] + proton [extracellular space] ⇌ Formate [cytosol] + proton [cytosol] | several | - | WWE_RS05415 or WWE_RS08130 | -
FRUpts: D-fructose transport via PEP:Pyr PTS | D-Fructose [extracellular space] + Phosphoenolpyruvate [cytosol] → D-Fructose 1-phosphate [cytosol] + Pyruvate [cytosol] | several | - | WWE_RS13855 and WWE_RS12070 and WWE_RS12070 and unknown gene and WWE_RS12070 | -
G6Pt6_2: Glucose-6-phosphate transport via phosphate antiport | D-Glucose 6-phosphate [extracellular space] + 2 hydrogenphosphate [cytosol] → D-Glucose 6-phosphate [cytosol] + 2 hydrogenphosphate [extracellular space] | several | - | WWE_RS05015 | -
GALTpts: Galactitol transport via PEP:Pyr PTS | galactitol [extracellular space] + Phosphoenolpyruvate [cytosol] → Galactitol 1-phosphate [cytosol] + Pyruvate [cytosol] | several | - | WWE_RS05135 and unknown gene and WWE_RS05130 and WWE_RS13855 and WWE_RS05140 | -
GALabc: D-galactose transport via ABC system | ATP [cytosol] + D-Galactose [extracellular space] + Water [cytosol] → ADP [cytosol] + D-Galactose [cytosol] + proton [cytosol] + hydrogenphosphate [cytosol] | several | 3.6.3.17 | - | -
GAMpts: D-glucosamine transport via PEP:Pyr PTS | D-Glucosamine [extracellular space] + Phosphoenolpyruvate [cytosol] → D-Glucosamine 6-phosphate [cytosol] + Pyruvate [cytosol] | several | - | WWE_RS13855 and unknown gene | -
GBBTNabc: gbbtn[c] ABC transport | ATP [cytosol] + gamma-butyrobetaine [extracellular space] + Water [cytosol] → ADP [cytosol] + gamma-butyrobetaine [cytosol] + proton [cytosol] + hydrogenphosphate [cytosol] | several | - | unknown gene and WWE_RS12175 and unknown gene | -
GLCNt2r: D-gluconate transport via proton symport, reversible | D-gluconate [extracellular space] + proton [extracellular space] ⇌ D-gluconate [cytosol] + proton [cytosol] | several | - | WWE_RS08620 | -
GLCabc: D-glucose transport via ABC system | ATP [cytosol] + D-glucose [extracellular space] + Water [cytosol] → ADP [cytosol] + D-glucose [cytosol] + proton [cytosol] + hydrogenphosphate [cytosol] | several | 3.6.3.17 | WWE_RS04975 | -
GLCpts: D-glucose transport via PEP:Pyr PTS | D-glucose [extracellular space] + Phosphoenolpyruvate [cytosol] → D-Glucose 6-phosphate [cytosol] + Pyruvate [cytosol] | several | - | ((WWE_RS04855 or WWE_RS08790) and (WWE_RS04855 or WWE_RS08790 or WWE_RS15890) and (WWE_RS04855 or WWE_RS08790)) or (WWE_RS13855 and (WWE_RS15890 or WWE_RS08790 or WWE_RS04855) and (WWE_RS04855 or WWE_RS08790) and unknown gene and (WWE_RS04855 or WWE_RS08790)) or (WWE_RS05115 and WWE_RS05115) | -
GLNabc: L-glutamine transport via ABC system | ATP [cytosol] + L-glutamine [extracellular space] + Water [cytosol] → ADP [cytosol] + L-glutamine [cytosol] + proton [cytosol] + hydrogenphosphate [cytosol] | several | 3.6.3.21 | 1169270.3.1873_24.peg | -
GLUabc: L-glutamate transport via ABC system | ATP [cytosol] + L-glutamate [extracellular space] + Water [cytosol] → ADP [cytosol] + L-glutamate [cytosol] + proton [cytosol] + hydrogenphosphate [cytosol] | several | 3.6.3.21 | WWE_RS17990 | -
GLUt2r: L-glutamate transport via proton symport, reversible | L-glutamate [extracellular space] + proton [extracellular space] ⇌ L-glutamate [cytosol] + proton [cytosol] | several | - | WWE_RS08035 | -
GLYASNabc: Glycyl-L-asparagine transport via ABC system | ATP [cytosol] + Glycyl-L-asparagine [extracellular space] + Water [cytosol] → ADP [cytosol] + Glycyl-L-asparagine [cytosol] + proton [cytosol] + hydrogenphosphate [cytosol] | several | - | (WWE_RS13395 or WWE_RS13415) or (WWE_RS13385 or WWE_RS13425) or (WWE_RS13390 or WWE_RS13410) or WWE_RS08445 or (WWE_RS13405 or WWE_RS05090 or WWE_RS13400) | -
GLYASPabc: Glycyl-L-aspartate transport via ABC system | ATP [cytosol] + Glycyl-L-aspartate [extracellular space] + Water [cytosol] → ADP [cytosol] + Glycyl-L-aspartate [cytosol] + proton [cytosol] + hydrogenphosphate [cytosol] | several | - | (WWE_RS13395 or WWE_RS13415) or (WWE_RS13385 or WWE_RS13425) or (WWE_RS13410 or WWE_RS13390) or WWE_RS08445 or (WWE_RS13405 or WWE_RS13400 or WWE_RS05090) | -
GLYBabc: Glycine betaine transport via ABC system | ATP [cytosol] + glycine betaine [extracellular space] + Water [cytosol] → ADP [cytosol] + glycine betaine [cytosol] + proton [cytosol] + hydrogenphosphate [cytosol] | several | - | (WWE_RS12175 and unknown genes or WWE_RS12175 | -
GLYBt2r: Glycine betaine transport via proton symport, reversible | glycine betaine [extracellular space] + proton [extracellular space] ⇌ glycine betaine [cytosol] + proton [cytosol] | several | - | WWE_RS15535 or WWE_RS07075 | -
GLYC3Pti: glycerol-3-phosphate transport in via proton symport irreversible | Glycerol 3-phosphate [extracellular space] + proton [extracellular space] → Glycerol 3-phosphate [cytosol] + proton [cytosol] | several | - | WWE_RS10335 | -
GLYCYSabc: Gly-Cys ABC transporter | ATP [cytosol] + Gly-Cys [extracellular space] + Water [cytosol] → ADP [cytosol] + Gly-Cys [cytosol] + proton [cytosol] + hydrogenphosphate [cytosol] | several | - | (WWE_RS13395 or WWE_RS13415) or (WWE_RS13425 or WWE_RS13385) or (WWE_RS13410 or WWE_RS13390) or WWE_RS08445 or (WWE_RS13400 or WWE_RS05090 or WWE_RS13405) | -
GLYCt: Glycerol Transport via Channel | Glycerol [cytosol] ⇌ Glycerol [extracellular space] | several | - | WWE_RS15280 | -
GLYGLNabc: Glycyl-L-glutamine transport via ABC system | ATP [cytosol] + Glycyl-L-glutamine [extracellular space] + Water [cytosol] → ADP [cytosol] + Glycyl-L-glutamine [cytosol] + proton [cytosol] + hydrogenphosphate [cytosol] | several | - | (WWE_RS13395 or WWE_RS13415) or (WWE_RS13385 or WWE_RS13425) or (WWE_RS13410 or WWE_RS13390) or WWE_RS08445 or (WWE_RS13400 or WWE_RS05090 or WWE_RS13405) | -
GLYGLUabc: Glycyl-L-glutamate transport via ABC system | ATP [cytosol] + Glycyl-L-glutamate [extracellular space] + Water [cytosol] → ADP [cytosol] + Glycyl-L-glutamate [cytosol] + proton [cytosol] + hydrogenphosphate [cytosol] | several | - | (WWE_RS13395 or WWE_RS13415) or (WWE_RS13385 or WWE_RS13425) or (WWE_RS13390 or WWE_RS13410) or WWE_RS08445 or (WWE_RS13405 or WWE_RS13400 or WWE_RS05090) | -
GLYLEUPEPT1tc: Transport of Glycylleucine by the Apical Pept1 Amino Acid Transporters | Glycylleucine [extracellular space] + proton [extracellular space] → Glycylleucine [cytosol] + proton [cytosol] | several | - | (WWE_RS13395 or WWE_RS13415) or (WWE_RS13385 or WWE_RS13425) or (WWE_RS13390 or WWE_RS13410) or WWE_RS08445 or (WWE_RS13400 or WWE_RS05090 or WWE_RS13405) | -
GLYMETabc: Glycyl-L-methionine transport via ABC system | ATP [cytosol] + Glycyl-L-methionine [extracellular space] + Water [cytosol] → ADP [cytosol] + Glycyl-L-methionine [cytosol] + proton [cytosol] + hydrogenphosphate [cytosol] | several | - | (WWE_RS13395 or WWE_RS13415) or (WWE_RS13425 or WWE_RS13385) or (WWE_RS13410 or WWE_RS13390) or WWE_RS08445 or (WWE_RS13405 or WWE_RS05090 or WWE_RS13400) | -
GLYPHEabc: Glycyl-L-phenylalanine transport via ABC system | ATP [cytosol] + Glycylphenylalanine [extracellular space] + Water [cytosol] → ADP [cytosol] + Glycylphenylalanine [cytosol] + proton [cytosol] + hydrogenphosphate [cytosol] | several | - | (WWE_RS13395 or WWE_RS13415) or (WWE_RS13385 or WWE_RS13425) or (WWE_RS13390 or WWE_RS13410) or WWE_RS08445 or (WWE_RS13400 or WWE_RS05090 or WWE_RS13405) | -